KBase model GCF_001653755.1: Cysteine and methionine metabolism
Organism: Dokdonia donghaensis DSW-1
11 reactions and 14 genes.
The model file names no subsystems; reactions are grouped by the subsystem or pathway that their identifiers have in BiGG, VMH, KEGG or MetaCyc, so a group may be only a fragment of its pathway.

1. acetyl-CoA:L-serine O-acetyltransferase, EC 2.3.1.30
   Acetyl-CoA + L-Serine => CoA + O-Acetyl-L-serine  (cytosol)
   Genes: I597_RS06750

2. O3-acetyl-L-serine:hydrogen-sulfide 2-amino-2-carboxyethyltransferase, EC 2.5.1.47, 2.5.1.65
   H2S + O-Acetyl-L-serine => Acetate + L-Cysteine  (cytosol)
   Genes: I597_RS06745

3. L-Cysteine hydrogen-sulfide-lyase (deaminating; pyruvate-forming), EC 4.1.99.1, 4.4.1.1, 4.4.1.28
   H2O + L-Cysteine => NH3 + Pyruvate + H+ + H2S  (cytosol)
   Genes: I597_RS11645 and I597_RS03755

4. O4-succinyl-L-homoserine:hydrogen sulfide S-(3-amino-3-carboxypropyl)transferase, EC 2.5.1.-, 2.5.1.48
   H2S + O-Succinyl-L-homoserine => Succinate + Homocysteine  (cytosol)
   Genes: I597_RS12675 and I597_RS01110 and I597_RS01095

5. 5-Methyltetrahydrofolate:L-homocysteine S-methyltransferase, EC 2.1.1.13
   Homocysteine + 5-Methyltetrahydrofolate <=> L-Methionine + Tetrahydrofolate  (cytosol)
   Genes: I597_RS01085 and I597_RS01090

6. ATP:L-methionine S-adenosyltransferase, EC 2.5.1.6
   H2O + ATP + L-Methionine => Phosphate + PPi + S-Adenosyl-L-methionine + H+  (cytosol)
   Genes: I597_RS01115

7. L-methionine:oxidized-thioredoxin S-oxidoreductase, EC 1.8.4.13, 1.8.4.14
   H2O + L-Methionine + trdox <=> L-Methionine S-oxide + trdrd  (cytosol)
   Genes: I597_RS04035 and I597_RS14320

8. O-acetyl-L-homoserine acetate-lyase (L-homocysteine forming)
   H2S2O3 + O-Acetyl-L-homoserine + trdrd => Acetate + H+ + Sulfite + Homocysteine + trdox  (cytosol)
   Genes: I597_RS12675 and I597_RS01110 and I597_RS01095

9. S-Adenosyl-L-homocysteine hydrolase, EC 3.3.1.1
   H2O + S-Adenosyl-homocysteine <=> Homocysteine + Adenosine  (cytosol)
   Genes: I597_RS04110

10. O-acetyl-L-homoserine:hydrogen sulfide S-(3-amino-3-carboxypropyl)transferase, EC 2.5.1.49, 4.2.99.10
   H2S + O-Acetyl-L-homoserine => Acetate + Homocysteine  (cytosol)
   Genes: I597_RS12675 and I597_RS01110 and I597_RS01095

11. Acetyl-CoA:L-homoserine O-acetyltransferase, EC 2.3.1.31
   Acetyl-CoA + L-Homoserine => CoA + O-Acetyl-L-homoserine  (cytosol)
   Genes: I597_RS01105

Genes: I597_RS06750, I597_RS06745, I597_RS12675, I597_RS01110, I597_RS01095, I597_RS11645, I597_RS03755, I597_RS01115, I597_RS04035, I597_RS14320, I597_RS01105, I597_RS01085, I597_RS01090, I597_RS04110